Citric Acid Cycle in an organism or community that the file does not name
Subsystem of bin_19 (hariszaf/microbetag), a genome-scale metabolic model of an organism or community that the file does not name. It holds 13 reactions and 19 genes.
The model file names no subsystems; reactions are grouped by the subsystem or pathway that their identifiers have in BiGG, VMH, KEGG or MetaCyc, so a group may be only a fragment of its pathway.

- Citrate ⇌ Isocitrate in the cytosol. Aconitate hydratase (EC 4.2.1.3), encoded by bin_19_peg_1101.
- Cis-Aconitate + H2O ⇌ Isocitrate in the cytosol. Aconitase (half-reaction B, Isocitrate hydro-lyase) (EC 4.2.1.3), encoded by bin_19_peg_1101 or bin_19_peg_1699.
- Isocitrate + NADP+ ⇌ 2-Oxoglutarate + CO2 + NADPH in the cytosol. Isocitrate dehydrogenase (NADP) (EC 1.1.1.42), encoded by bin_19_peg_1631 or bin_19_peg_913.
- 2-Oxoglutarate + CoA + NAD+ → CO2 + NADH + Succinyl-CoA in the cytosol. 2-Oxogluterate dehydrogenase (EC 1.2.1.52, 1.2.4.2, 1.8.1.4, 2.3.1.61), encoded by bin_19_peg_652 or (bin_19_peg_1698 and bin_19_peg_488) or (bin_19_peg_487 and bin_19_peg_488) or (bin_19_peg_1698 and bin_19_peg_487 and bin_19_peg_488) or (bin_19_peg_487 and bin_19_peg_488 and bin_19_peg_489).
- ATP + CoA + Succinate ⇌ ADP + Phosphate + Succinyl-CoA in the cytosol. Succinyl-CoA synthetase (ADP-forming) (EC 6.2.1.5), encoded by bin_19_peg_2887 or (bin_19_peg_2663 and bin_19_peg_2887).
- 2-Oxoglutarate + CoA + 2 Oxidized ferredoxin → CO2 + 2 Reduced ferredoxin + H+ + Succinyl-CoA in the cytosol. MNXR84838, encoded by bin_19_peg_487 or (bin_19_peg_183 and bin_19_peg_184).
- 2-Oxoglutarate + H+ → CO2 + Succinic semialdehyde in the cytosol. 2 oxoglutarate decarboxylase (EC 4.1.1.71), encoded by bin_19_peg_487.
- Citrate ⇌ Cis-Aconitate + H2O in the cytosol. Aconitase (half-reaction A, Citrate hydro-lyase) (EC 4.2.1.3), encoded by bin_19_peg_1101 or bin_19_peg_1699.
- CoA + S Succinyldihydrolipoamide → Dihydrolipoamide + Succinyl-CoA in the cytosol. Oxoglutarate dehydrogenase (dihydrolipoamide S-succinyltransferase) (EC 2.3.1.61), encoded by bin_19_peg_488.
- 2-Demethylmenaquinol 8 + Fumarate → 2-Demethylmenaquinone 8 + Succinate in the cytosol. Fumarate reductase (EC 1.3.99.1), no gene assigned.
- Fumarate + H2O ⇌ L-Malate in the cytosol. Fumarase (EC 4.2.1.2), encoded by bin_19_peg_2532.
- L-Malate + NAD+ ⇌ H+ + NADH + Oxaloacetate in the cytosol. Malate dehydrogenase (EC 1.1.1.299, 1.1.1.37), encoded by bin_19_peg_1632.
- FADH2 + Fumarate → FAD + Succinate in the cytosol. Succinate dehydrogenase (EC 1.3.5.1), encoded by bin_19_peg_2388 or (bin_19_peg_3496 and bin_19_peg_3497 and bin_19_peg_3498).

Genes: bin_19_peg_1101, bin_19_peg_1699, bin_19_peg_652, bin_19_peg_1698, bin_19_peg_488, bin_19_peg_487, bin_19_peg_489, bin_19_peg_2532, bin_19_peg_1631, bin_19_peg_913, bin_19_peg_183, bin_19_peg_184, bin_19_peg_1632, bin_19_peg_2388, bin_19_peg_3496, bin_19_peg_3497, bin_19_peg_3498, bin_19_peg_2887, bin_19_peg_2663